O-glycan degradation in Streptococcus mutans TCI 196
Subsystem of AGORA2 Streptococcus mutans TCI 196, a genome-scale metabolic model of Streptococcus mutans TCI 196, version 2.01. It holds 5 reactions and 2 genes.

1. GD1b synthase
   CMP-N-acetyl-beta-neuraminate(2-) + ganglioside GM1 <-> CMP + GD1b + proton  (cytosol)
   Genes: K9M_RS0102555

2. GD2 synthase
   N-Acetyl-D-galactosaminyl-1,4-beta-N-acetylneuraminyl-2,3-alpha-D- galactosyl-1,4-beta-D-glucosylceramide + CMP-N-acetyl-beta-neuraminate(2-) <-> CMP + GD2 + proton  (cytosol)
   Genes: K9M_RS0102555

3. GQ1 synthase
   CMP-N-acetyl-beta-neuraminate(2-) + GT1a <-> CMP + GQ1 + proton  (cytosol)
   Genes: K9M_RS0102555

4. GT1b synthase
   CMP-N-acetyl-beta-neuraminate(2-) + N-acetylneuraminosyl-D-galactosyl-N-acetyl-D-galactosaminyl-(N-acetylneuraminosyl)-D-galactosyl-D-glucosylceramide dianion <-> CMP + GT1b + proton  (cytosol)
   Genes: K9M_RS0102555

5. Sialidase, Cytosol (Neu2)
   GT1b + Water -> N-acetylneuraminate + GD1b  (cytosol)
   Genes: K9M_RS0104380

Genes: K9M_RS0102555, K9M_RS0104380